Peptidoglycan biosynthesis in Lacticaseibacillus rhamnosus GG
Subsystem of 568703.30 (emmamglass/ProbioticsAndWomensHealth), a genome-scale metabolic model of Lacticaseibacillus rhamnosus GG. It holds 8 reactions and 8 genes.
The model file names no subsystems; reactions are grouped by the subsystem or pathway that their identifiers have in BiGG, VMH, KEGG or MetaCyc, so a group may be only a fragment of its pathway.
Gene identifiers with a prefix, such as lrh:LGG_00847, appear to be sequence matches in KEGG and can belong to other species.

- Bactoprenyl diphosphate + H2O → Undecaprenylphosphate + Phosphate + 2 H+ in the cytosol. Undecaprenyl-diphosphate phosphohydrolase (EC 3.6.1.27), encoded by lrh:LGG_00847 or lrh:LGG_00870 or nob:CW736_08810.
- UDPMurAc(oyl-L-Ala-D-gamma-Glu-L-Lys-D-Ala-D-Ala) + Undecaprenylphosphate ⇌ MurAc(oyl-L-Ala-D-gamma-Glu-L-Lys-D-Ala-D-Ala)-diphospho- undecaprenol + UMP in the cytosol. Udpmurac(Oyl-L-Ala-D-Gamma-Glu-L-Lys-D-Ala-D-Ala):Undecaprenyl-Phosphate Phospho-N-Acetylmuramoyl-Pentapeptide-Transferase (EC 2.7.8.13), encoded by lrh:LGG_01281.
- Undecaprenylphosphate + UDP-N-acetylmuramoyl-L-alanyl-D-glutamyl-6-carboxy-L-lysyl-D-alanyl- D-alanine ⇌ UMP + Undecaprenyl-diphospho-N-acetylmuramoyl-L-alanyl-D-glutamyl-meso-2-6-diaminopimeloyl-D-alanyl-D-alanine in the cytosol. Udp-N-Acetylmuramoyl-L-Alanyl-Gamma-D-Glutamyl-Meso-2,6-Diaminopimeloyl-D-Alanyl-D-Alanine:Undecaprenyl-Phosphate Phospho-N-Acetylmuramoyl-Pentapeptide-Transferase (EC 2.7.8.13), encoded by lrh:LGG_01281.
- Undecaprenyl-diphospho-N-acetylmuramoyl-L-alanyl-D-glutamyl-meso-2-6-diaminopimeloyl-D-alanyl-D-alanine + UDP-N-acetylglucosamine ⇌ Undecaprenyl-diphospho-N-acetylmuramoyl--N-acetylglucosamine-L-ala-D-glu-meso-2-6-diaminopimeloyl-D-ala-D-ala + UDP in the cytosol. Udp-N-Acetyl-D-Glucosamine:Undecaprenyl-Diphospho-N-Acetylmuramoyl-L-Alanyl-Gamma-D-Glutamyl-Meso-2,6-Diaminopimeloyl-D-Alanyl-D-Alanine 4-Beta-N-Acetylglucosaminlytransferase (EC 2.4.1.227), encoded by lrh:LGG_01283.
- MurAc(oyl-L-Ala-D-gamma-Glu-L-Lys-D-Ala-D-Ala)-diphospho- undecaprenol + UDP-N-acetylglucosamine ⇌ Undecaprenyl-diphospho-N-acetylmuramoyl-(N-acetylglucosamine)-L-alanyl-gamma-D-glutamyl-L-lysyl-D-alanyl-D-alanine + UDP in the cytosol. Udp-N-Acetyl-D-Glucosamine:N-Acetyl-Alpha-D-Muramyl(Oyl-L-Ala-Gamma-D-Glu-L-Lys-D-Ala-D-Ala)-Diphosphoundecaprenol 4-Beta-N-Acetylglucosaminlytransferase (EC 2.4.1.227), encoded by lrh:LGG_01283.
- UDP-N-acetylmuramoyl-L-alanyl-D-glutamyl-L-lysine + ATP + Ala-Ala ⇌ UDP-N-acetylmuramoyl-L-alanyl-D-glutamyl-L-lysyl-D-alanyl-D-alanine + ADP + Phosphate + H+ in the cytosol. Udp-N-Acetylmuramoyl-L-Alanyl-D-Glutamyl-L-Lysine:Alanyl-D-Alanine Ligase (Adp-Forming) (EC 6.3.2.10), encoded by efc:EFAU004_00217 or lrg:LRHM_2436 or slac:SKTS_14590.
- ATP + L-Lysine + UDP-N-acetylmuramoyl-L-alanyl-D-glutamate → UDP-N-acetylmuramoyl-L-alanyl-gamma-D-glutamyl-L-lysine + ADP + Phosphate + H+ in the cytosol. UDP-N-acetylmuramoyl-L-alanyl-D-glutamate:L-lysine ligase (EC 6.3.2.7), no gene assigned.
- UDP-N-acetylmuramoyl-L-alanyl-gamma-D-glutamyl-L-lysine + ATP + Ala-Ala → UDPMurAc(oyl-L-Ala-D-gamma-Glu-L-Lys-D-Ala-D-Ala) + ADP + Phosphate + H+ in the cytosol. UDP-N-acetylmuramoyl-L-alanyl-D-glutamyl-L-lysine:alanyl-D-alanine (EC 6.3.2.10), no gene assigned.